Cardiolipin Biosynthesis CL(i-13:0/20:0/a-21:0/a-21:0) (SMP0711918)

Organism: Rattus norvegicus
Category: Metabolite Pathway / Metabolic
Propagated by homology from SMP0246221

Summary
Cardiolipin (CL) is an important component of the inner mitochondrial membrane where it constitutes about 20% of the total lipid composition. It is essential for the optimal function of numerous enzymes that are involved in mitochondrial energy metabolism (Wikipedia). Cardiolipin biosynthesis occurs mainly in the mitochondria, but there also exists an alternative synthesis route for CDP-diacylglycerol that takes place in the endoplasmic reticulum. This second route may supplement this pathway. All membrane-localized enzymes are coloured dark green in the image. First, dihydroxyacetone phosphate (or glycerone phosphate) from glycolysis is used by the cytosolic enzyme glycerol-3-phosphate dehydrogenase [NAD(+)] to synthesize sn-glycerol 3-phosphate. Second, the mitochondrial outer membrane enzyme glycerol-3-phosphate acyltransferase esterifies an acyl-group to the sn-1 position of sn-glycerol 3-phosphate to form 1-acyl-sn-glycerol 3-phosphate (lysophosphatidic acid or LPA). Third, the enzyme 1-acyl-sn-glycerol-3-phosphate acyltransferase converts LPA into phosphatidic acid (PA or 1,2-diacyl-sn-glycerol 3-phosphate) by esterifying an acyl-group to the sn-2 position of the glycerol backbone. PA is then transferred to the inner mitochondrial membrane to continue cardiolipin synthesis. Fourth, magnesium-dependent phosphatidate cytidylyltransferase catalyzes the conversion of PA into CDP-diacylglycerol. Fifth, CDP-diacylglycerol--glycerol-3-phosphate 3-phosphatidyltransferase synthesizes phosphatidylglycerophosphate (PGP). Sixth, phosphatidylglycerophosphatase and protein-tyrosine phosphatase dephosphorylates PGP to form phosphatidylglycerol (PG). Last, cardiolipin synthase catalyzes the synthesis of cardiolipin by transferring a phosphatidyl group from a second CDP-diacylglycerol to PG. It requires a divalent metal cation cofactor.

References
PMID 15057822, PMID 22673903, PMID 15489334, PMID 15632090